Nucleotide metabolism - Qipengyuania spongiae
KEGG pathway qsp01232
Organism: Qipengyuania spongiae (Prokaryotes > Bacteria > Alphaproteobacteria > Qipengyuania)
The steps and any description are KEGG's general ones. This genome's genes are matched to them by orthology.
Class: Pathway map

Deoxyribonucleotide biosynthesis, ADP/GDP/CDP/UDP => dATP/dGTP/dCTP/dUTP (module M00053, complete in this genome)
1) ADP => dADP. dADP + Thioredoxin disulfide + H2O <=> Thioredoxin + ADP (R02017, EC 1.17.4.1). Catalysed by ribonucleoside-diphosphate reductase alpha chain: L1F33_04685; ribonucleoside-diphosphate reductase beta chain: L1F33_04715.
2) dADP <=> dATP. ATP + dADP <=> ADP + dATP (R01137, EC 2.7.4.6). Catalysed by nucleoside-diphosphate kinase: ndk (L1F33_07160).
3) New starting compound: GDP => dGDP. dGDP + Thioredoxin disulfide + H2O <=> GDP + Thioredoxin (R02019, EC 1.17.4.1). Catalysed by ribonucleoside-diphosphate reductase alpha chain: L1F33_04685; ribonucleoside-diphosphate reductase beta chain: L1F33_04715.
4) dGDP <=> dGTP. ATP + dGDP <=> ADP + dGTP (R01857, EC 2.7.4.6). Catalysed by nucleoside-diphosphate kinase: ndk.
5) New starting compound: CDP => dCDP. dCDP + Thioredoxin disulfide + H2O <=> Thioredoxin + CDP (R02024, EC 1.17.4.1). Catalysed by ribonucleoside-diphosphate reductase alpha chain: L1F33_04685; ribonucleoside-diphosphate reductase beta chain: L1F33_04715.
6) dCDP <=> dCTP. ATP + dCDP <=> ADP + dCTP (R02326, EC 2.7.4.6). Catalysed by nucleoside-diphosphate kinase: ndk.
7) New starting compound: UDP <=> dUDP. dUDP + Thioredoxin disulfide + H2O <=> Thioredoxin + UDP (R02018, EC 1.17.4.1). Catalysed by ribonucleoside-diphosphate reductase alpha chain: L1F33_04685; ribonucleoside-diphosphate reductase beta chain: L1F33_04715.
8) dUDP <=> dUTP. ATP + dUDP <=> ADP + dUTP (R02331, EC 2.7.4.6). Catalysed by nucleoside-diphosphate kinase: ndk.

Pyrimidine deoxyribonucleotide biosynthesis, UDP => dTTP (module M00938, complete in this genome)
1) UDP <=> dUDP. Reaction R02018 (L1F33_04685, L1F33_04715), as in step 7 of module M00053.
2) dUDP <=> dUTP. Reaction R02331 (ndk), as in step 8 of module M00053.
3) dUTP => dUMP. dUTP + H2O <=> dUMP + Diphosphate (R02100, EC 3.6.1.23). Catalysed by dUTP diphosphatase: dut (L1F33_14315).
4) dUMP => dTMP. dUMP + 5,10-Methylenetetrahydrofolate <=> Dihydrofolate + dTMP (R02101, EC 2.1.1.45). Catalysed by thymidylate synthase: thyA (L1F33_12520).
5) dTMP => dTDP. ATP + dTMP <=> ADP + dTDP (R02094, EC 2.7.4.9). Catalysed by dTMP kinase: tmk (L1F33_11605).
6) dTDP <=> dTTP. ATP + dTDP <=> ADP + dTTP (R02093, EC 2.7.4.6). Catalysed by nucleoside-diphosphate kinase: ndk.

Guanine ribonucleotide biosynthesis, IMP => GDP,GTP (module M00050, complete in this genome)
1) IMP => Xanthosine 5'-phosphate. IMP + NAD+ + H2O <=> Xanthosine 5'-phosphate + NADH + H+ (R01130, EC 1.1.1.205). Catalysed by IMP dehydrogenase: guaB (L1F33_10750).
2) Xanthosine 5'-phosphate => GMP. ATP + Xanthosine 5'-phosphate + Ammonia <=> AMP + Diphosphate + GMP (R01230, EC 6.3.5.2). Catalysed by GMP synthase (glutamine-hydrolysing): guaA (L1F33_04615). Alternatively: ATP + Xanthosine 5'-phosphate + L-Glutamine + H2O <=> AMP + Diphosphate + GMP + L-Glutamate (R01231, EC 6.3.5.2). Catalysed by GMP synthase (glutamine-hydrolysing): guaA.
3) GMP <=> GDP. ATP + GMP <=> ADP + GDP (R00332, EC 2.7.4.8). Catalysed by guanylate kinase: gmk (L1F33_06615).
4) GDP <=> GTP. ATP + GDP <=> ADP + GTP (R00330, EC 2.7.4.6). Catalysed by nucleoside-diphosphate kinase: ndk.

Pyrimidine ribonucleotide biosynthesis, UMP => UDP/UTP,CDP/CTP (module M00052, complete in this genome)
1) UMP <=> UDP. ATP + UMP <=> ADP + UDP (R00158, EC 2.7.4.22). Catalysed by uridylate kinase: pyrH (L1F33_09830).
2) UDP <=> UTP. ATP + UDP <=> ADP + UTP (R00156, EC 2.7.4.6). Catalysed by nucleoside-diphosphate kinase: ndk.
3) UTP => CTP. ATP + UTP + Ammonia <=> ADP + Orthophosphate + CTP (R00571, EC 6.3.4.2). Catalysed by CTP synthase: L1F33_11850. Alternatively: ATP + UTP + L-Glutamine + H2O <=> ADP + Orthophosphate + CTP + L-Glutamate (R00573, EC 6.3.4.2). Catalysed by CTP synthase: L1F33_11850.
4) CTP <=> CDP. ATP + CDP <=> ADP + CTP (R00570, EC 2.7.4.6). Catalysed by nucleoside-diphosphate kinase: ndk.

Adenine ribonucleotide degradation, AMP => Urate (module M00958, complete in this genome)
1) AMP => IMP. Reaction R00181. No gene is listed for this step.
2) IMP => Inosine. IMP + H2O <=> Inosine + Orthophosphate (R01126, EC 3.1.3.5). Catalysed by 5'-nucleotidase: L1F33_01935; 5'/3'-nucleotidase: surE (L1F33_05160).
3) From the substrate of step 1: AMP => Adenosine. AMP + H2O <=> Adenosine + Orthophosphate (R00183, EC 3.1.3.5). Catalysed by 5'-nucleotidase: L1F33_01935; 5'/3'-nucleotidase: surE.
4) Adenosine => Inosine. Adenosine + H2O <=> Inosine + Ammonia (R01560, EC 3.5.4.4). Catalysed by purine-nucleoside/S-methyl-5'-thioadenosine phosphorylase / adenosine deaminase: pgeF (L1F33_03755).
5) Inosine <=> Hypoxanthine. Inosine + Orthophosphate <=> Hypoxanthine + alpha-D-Ribose 1-phosphate (R01863, EC 2.4.2.1). Catalysed by purine-nucleoside/S-methyl-5'-thioadenosine phosphorylase / adenosine deaminase: pgeF.
6) Hypoxanthine => Xanthine. Hypoxanthine + NAD+ + H2O <=> Xanthine + NADH + H+ (R01768, EC 1.17.1.4). Catalysed by xanthine dehydrogenase YagR molybdenum-binding subunit: L1F33_01435, L1F33_04930; xanthine dehydrogenase YagS FAD-binding subunit: L1F33_01430, L1F33_04925; xanthine dehydrogenase YagT iron-sulfur-binding subunit: L1F33_01425, paoA (L1F33_04920).
7) Xanthine => Urate. Xanthine + NAD+ + H2O <=> Urate + NADH + H+ (R02103, EC 1.17.1.4). Catalysed by xanthine dehydrogenase YagR molybdenum-binding subunit: L1F33_01435, L1F33_04930; xanthine dehydrogenase YagS FAD-binding subunit: L1F33_01430, L1F33_04925; xanthine dehydrogenase YagT iron-sulfur-binding subunit: L1F33_01425, paoA.

Adenine ribonucleotide biosynthesis, IMP => ADP,ATP (module M00049, complete in this genome)
1) IMP => N6-(1,2-Dicarboxyethyl)-AMP. GTP + IMP + L-Aspartate <=> GDP + Orthophosphate + N6-(1,2-Dicarboxyethyl)-AMP (R01135, EC 6.3.4.4). Catalysed by adenylosuccinate synthase: L1F33_06110.
2) N6-(1,2-Dicarboxyethyl)-AMP => AMP. N6-(1,2-Dicarboxyethyl)-AMP <=> Fumarate + AMP (R01083, EC 4.3.2.2). Catalysed by adenylosuccinate lyase: purB (L1F33_10395).
3) AMP <=> ADP. ATP + AMP <=> 2 ADP (R00127, EC 2.7.4.3). Catalysed by adenylate kinase: L1F33_07920.
4) ADP <=> ATP. ATP + NDP <=> ADP + Nucleoside triphosphate (R00331, EC 2.7.4.6). Catalysed by nucleoside-diphosphate kinase: ndk.

Guanine ribonucleotide degradation, GMP => Urate (module M00959, partly present)
1) GMP => Guanosine. GMP + H2O <=> Guanosine + Orthophosphate (R01227, EC 3.1.3.5). Catalysed by 5'-nucleotidase: L1F33_01935; 5'/3'-nucleotidase: surE.
2) Guanosine <=> Guanine. Guanosine + Orthophosphate <=> Guanine + alpha-D-Ribose 1-phosphate (R02147, EC 2.4.2.1). Catalysed by purine-nucleoside/S-methyl-5'-thioadenosine phosphorylase / adenosine deaminase: pgeF.
3) Guanine => Xanthine. Reaction R01676. No gene is listed for this step.
4) Xanthine => Urate. Reaction R02103 (L1F33_01435, L1F33_04930, L1F33_01430, L1F33_04925, L1F33_01425, paoA), as in step 7 of module M00958.

Further reactions
AMP => Adenine. AMP + H2O <=> Adenine + D-Ribose 5-phosphate (R00182, EC 3.2.2.4). Catalysed by AMP nucleosidase: L1F33_10570.
Adenine <=> AMP. AMP + Diphosphate <=> Adenine + 5-Phospho-alpha-D-ribose 1-diphosphate (R00190, EC 2.4.2.7). Catalysed by adenine phosphoribosyltransferase: L1F33_03775.
dGTP => Deoxyguanosine. dGTP + H2O <=> Deoxyguanosine + Triphosphate (R01856, EC 3.1.5.1). Catalysed by dGTPase: L1F33_08765.
dGMP => Deoxyguanosine. dGMP + H2O <=> Deoxyguanosine + Orthophosphate (R01968, EC 3.1.3.5). Catalysed by 5'-nucleotidase: L1F33_01935; 5'/3'-nucleotidase: surE.
dGMP <=> dGDP. ATP + dGMP <=> ADP + dGDP (R02090, EC 2.7.4.8). Catalysed by guanylate kinase: gmk.
UMP => Uridine. UMP + H2O <=> Uridine + Orthophosphate (R00963, EC 3.1.3.5). Catalysed by 5'-nucleotidase: L1F33_01935; 5'/3'-nucleotidase: surE.
CMP => Cytidine. CMP + H2O <=> Cytidine + Orthophosphate (R00511, EC 3.1.3.5). Catalysed by 5'-nucleotidase: L1F33_01935; 5'/3'-nucleotidase: surE.
CMP <=> CDP. ATP + CMP <=> ADP + CDP (R00512, EC 2.7.4.25). Catalysed by CMP/dCMP kinase: L1F33_10460.
Cytidine => Uridine. Cytidine + H2O <=> Uridine + Ammonia (R01878, EC 3.5.4.5). Catalysed by cytidine deaminase: L1F33_00140.
dUMP => dUDP. ATP + dUMP <=> ADP + dUDP (R02098, EC 2.7.4.9). Catalysed by dTMP kinase: tmk.
dUMP => Deoxyuridine. dUMP + H2O <=> Deoxyuridine + Orthophosphate (R02102, EC 3.1.3.5). Catalysed by 5'-nucleotidase: L1F33_01935; 5'/3'-nucleotidase: surE.
Deoxyuridine => dUMP. ATP + Deoxyuridine <=> ADP + dUMP (R02099, EC 2.7.1.21). Catalysed by thymidine kinase: L1F33_13405.
dCMP => Deoxycytidine. dCMP + H2O <=> Deoxycytidine + Orthophosphate (R01664, EC 3.1.3.5). Catalysed by 5'-nucleotidase: L1F33_01935; 5'/3'-nucleotidase: surE.
dCMP <=> dCDP. ATP + dCMP <=> ADP + dCDP (R01665, EC 2.7.4.25). Catalysed by CMP/dCMP kinase: L1F33_10460.
Deoxycytidine => Deoxyuridine. Deoxycytidine + H2O <=> Deoxyuridine + Ammonia (R02485, EC 3.5.4.5). Catalysed by cytidine deaminase: L1F33_00140.
dCTP => dUTP. dCTP + H2O <=> dUTP + Ammonia (R02325, EC 3.5.4.13). Catalysed by dCTP deaminase: dcd (L1F33_04800).
dTMP => Thymidine. dTMP + H2O <=> Thymidine + Orthophosphate (R01569, EC 3.1.3.5). Catalysed by 5'-nucleotidase: L1F33_01935; 5'/3'-nucleotidase: surE.
Thymidine => dTMP. ATP + Thymidine <=> ADP + dTMP (R01567, EC 2.7.1.21). Catalysed by thymidine kinase: L1F33_13405.
dTTP => dTMP. dTTP + H2O <=> dTMP + Diphosphate (R11323, EC 3.6.1.9, 3.6.1.-). Catalysed by nucleoside triphosphate diphosphatase: mazG (L1F33_11635); nucleoside triphosphate pyrophosphatase: L1F33_03255, L1F33_09095.
Adenosine <=> Adenine. Adenosine + Orthophosphate <=> Adenine + alpha-D-Ribose 1-phosphate (R01561, EC 2.4.2.1). Catalysed by purine-nucleoside/S-methyl-5'-thioadenosine phosphorylase / adenosine deaminase: pgeF.
Xanthosine 5'-phosphate => Xanthosine. Xanthosine 5'-phosphate + H2O <=> Xanthosine + Orthophosphate (R02719, EC 3.1.3.5). Catalysed by 5'-nucleotidase: L1F33_01935; 5'/3'-nucleotidase: surE.
ATP => AMP. ATP + H2O <=> AMP + Diphosphate (R00087, EC 3.6.1.9). Catalysed by nucleoside triphosphate diphosphatase: mazG.
GTP => GMP. GTP + H2O <=> GMP + Diphosphate (R00426, EC 3.6.1.9). Catalysed by nucleoside triphosphate diphosphatase: mazG.
UTP => UMP. UTP + H2O <=> UMP + Diphosphate (R00662, EC 3.6.1.9, 3.6.1.-). Catalysed by nucleoside triphosphate diphosphatase: mazG; nucleoside triphosphate pyrophosphatase: L1F33_03255, L1F33_09095.
CTP => CMP. CTP + H2O <=> CMP + Diphosphate (R00515, EC 3.6.1.9, 3.6.1.-). Catalysed by nucleoside triphosphate diphosphatase: mazG; nucleoside triphosphate pyrophosphatase: L1F33_03255, L1F33_09095.
XTP => Xanthosine 5'-phosphate. XTP + H2O <=> Xanthosine 5'-phosphate + Diphosphate (R02720, EC 3.6.1.66). Catalysed by XTP/dITP diphosphohydrolase: rdgB (L1F33_11455).
dIDP <=> dITP. ATP + dIDP <=> ADP + dITP (R03530, EC 2.7.4.6). Catalysed by nucleoside-diphosphate kinase: ndk.
dITP => 2'-Deoxyinosine 5'-phosphate. dITP + H2O <=> 2'-Deoxyinosine 5'-phosphate + Diphosphate (R03531, EC 3.6.1.66). Catalysed by XTP/dITP diphosphohydrolase: rdgB.
2'-Deoxyinosine 5'-phosphate => Deoxyinosine. 2'-Deoxyinosine 5'-phosphate + H2O <=> Deoxyinosine + Orthophosphate (R12958, EC 3.1.3.5). Catalysed by 5'-nucleotidase: L1F33_01935; 5'/3'-nucleotidase: surE.
IDP <=> ITP. ATP + IDP <=> ADP + ITP (R00722, EC 2.7.4.6). Catalysed by nucleoside-diphosphate kinase: ndk.
dAMP <=> dADP. ATP + dAMP <=> ADP + dADP (R01547, EC 2.7.4.3). Catalysed by adenylate kinase: L1F33_07920.
dAMP => Deoxyadenosine. dAMP + H2O <=> Deoxyadenosine + Orthophosphate (R02088, EC 3.1.3.5). Catalysed by 5'-nucleotidase: L1F33_01935; 5'/3'-nucleotidase: surE.

Modules complete in this genome
Adenine ribonucleotide biosynthesis, IMP => ADP,ATP (M00049)
Guanine ribonucleotide biosynthesis, IMP => GDP,GTP (M00050)
Pyrimidine ribonucleotide biosynthesis, UMP => UDP/UTP,CDP/CTP (M00052)
Deoxyribonucleotide biosynthesis, ADP/GDP/CDP/UDP => dATP/dGTP/dCTP/dUTP (M00053)
Pyrimidine deoxyribonucleotide biosynthesis, UDP => dTTP (M00938)
Adenine ribonucleotide degradation, AMP => Urate (M00958)
